AGORA2 Escherichia coli HM605: Phenylalanine metabolism
Organism: Escherichia coli HM605
19 reactions and 27 genes.

1. 3-deoxy-D-arabino-heptulosonate 7-phosphate synthetase, EC 4.1.2.15
   D-Erythrose 4-phosphate + Water + Phosphoenolpyruvate => 2-Dehydro-3-deoxy-D-arabino-heptonate 7-phosphate + hydrogenphosphate  (cytosol)
   Genes: unknown gene and (ECHM_RS24620 or ECHM_RS17505 or ECHM_RS22505 or ECHM_RS03155) and unknown gene
   MetaNetX MNXR1486

2. 3-dehydroquinate synthase, EC 4.2.3.4
   2-Dehydro-3-deoxy-D-arabino-heptonate 7-phosphate => 3-Dehydroquinate + hydrogenphosphate  (cytosol)
   Genes: WP_000439850.1 or ECHM_RS13050
   MetaNetX MNXR1594

3. 3-dehydroquinate dehydratase, irreversible, EC 4.2.1.10
   3-Dehydroquinate => 3-Dehydroshikimate + Water  (cytosol)
   Genes: ECHM_RS22560
   MetaNetX MNXR55233

4. shikimate dehydrogenase, EC 1.1.1.25
   3-Dehydroshikimate + proton + Nicotinamide adenine dinucleotide phosphate - reduced <=> Nicotinamide adenine dinucleotide phosphate + Shikimate  (cytosol)
   Genes: ECHM_RS13565 or ECHM_RS22565 or WP_000038461.1 or WP_000451230.1 or WP_000383457.1
   MetaNetX MNXR55917

5. shikimate:NAD+ 3-oxidoreductase
   Nicotinamide adenine dinucleotide + Shikimate <=> 3-Dehydroshikimate + proton + Nicotinamide adenine dinucleotide - reduced  (cytosol)
   Genes: WP_000383457.1

6. shikimate kinase, EC 2.7.1.71
   ATP + Shikimate => ADP + proton + Shikimate 5-phosphate  (cytosol)
   Genes: 752789.3.2594_1.peg or 752789.3.915_3.peg
   MetaNetX MNXR4842

7. 3-phosphoshikimate 1-carboxyvinyltransferase, EC 2.5.1.19
   Phosphoenolpyruvate + Shikimate 5-phosphate <=> 5-O-(1-Carboxyvinyl)-3-phosphoshikimate + hydrogenphosphate  (cytosol)
   Genes: 752789.3.426_6.peg
   MetaNetX MNXR4464

8. chorismate synthase, EC 4.2.3.5
   5-O-(1-Carboxyvinyl)-3-phosphoshikimate => chorismate + hydrogenphosphate  (cytosol)
   Genes: 752789.3.3767_9.peg
   MetaNetX MNXR1160

9. chorismate mutase, EC 5.4.99.5
   chorismate => Prephenate  (cytosol)
   Genes: 752789.3.3516_10_23.peg or 752789.3.3517_10_13.peg or 752789.3.839_10.peg
   MetaNetX MNXR1159

10. L-arogenate aminotransferase
   L-Arogenate + 2-Oxoglutarate <=> L-glutamate + Prephenate  (cytosol)
   Genes: ECHM_RS14520 or WP_001297164.1

11. Phenylalanine Transaminase, EC 2.6.1.1, 2.6.1.42, 2.6.1.5, 2.6.1.57, 2.6.1.58, 2.6.1.9
   2-Oxoglutarate + L-phenylalanine <=> L-glutamate + keto-phenylpyruvate  (cytosol)
   Genes: 752789.3.1417_21.peg or 752789.3.1859_16.peg or 752789.3.406_16_21.peg or 752789.3.406_16_21.peg or 752789.3.4178_20.peg
   Rhea 25155; KEGG R00694; MetaNetX MNXR102631

12. L-arogenate:2-oxoglutarate aminotransferase, EC 2.6.1.57
   L-Arogenate + Oxaloacetate <=> L-aspartate + Prephenate  (cytosol)
   Genes: 752789.3.1417_21.peg or 752789.3.1859_16.peg or 752789.3.406_16_21.peg or 752789.3.406_16_21.peg or 752789.3.4178_20.peg
   MetaNetX MNXR8691

13. prephenate dehydratase, EC 4.2.1.51
   proton + Prephenate => Carbon dioxide + Water + keto-phenylpyruvate  (cytosol)
   Genes: 752789.3.3517_10_13.peg
   MetaNetX MNXR4404

14. L-quinate:NADP+ 3-oxidoreductase
   Nicotinamide adenine dinucleotide phosphate + Quinate <=> 3-Dehydroquinate + proton + Nicotinamide adenine dinucleotide phosphate - reduced  (cytosol)
   Genes: WP_000383457.1

15. Quinate:NAD+ 5-oxidoreductase
   Nicotinamide adenine dinucleotide + Quinate <=> 3-Dehydroquinate + proton + Nicotinamide adenine dinucleotide - reduced  (cytosol)
   Genes: WP_000383457.1

16. Phenylacetate Coenzyme A Ligase, EC 6.2.1.30
   ATP + Coenzyme A + phenylacetate => AMP + phenylacetyl-CoA(4-) + Diphosphate  (cytosol)
   Rhea 20959; KEGG R02539; MetaNetX MNXR102315

17. predicted multicomponent oxygenase/reductase subunit for phenylacetic acid degradation, EC 1.14.13.149
   Water + O2 + phenylacetyl-CoA(4-) => cis-dihydrodiol derivative of phenylacetyl-CoA  (cytosol)

18. Beta-ketoadipyl-CoA thiolase, EC 2.3.1.16
   Coenzyme A + cis-dihydrodiol derivative of phenylacetyl-CoA + Water => Acetyl-CoA + 3-hydroxyadipyl-CoA  (cytosol)

19. L-Phenylalanine Carboxy-Lyase, EC 4.1.1.28, 4.1.1.53
   proton + L-phenylalanine => Carbon dioxide + 2-phenylethanamine  (cytosol)
   Genes: ECHM_RS09985 or WP_001005584.1
   Rhea 19720; KEGG R00699; MetaNetX MNXR102650

Genes: 752789.3.3516_10_23.peg, 752789.3.3517_10_13.peg, 752789.3.839_10.peg, 752789.3.3767_9.peg, ECHM_RS24620, ECHM_RS17505, ECHM_RS22505, ECHM_RS03155, WP_000439850.1, ECHM_RS13050, ECHM_RS22560, ECHM_RS14520, WP_001297164.1, 752789.3.1417_21.peg, 752789.3.1859_16.peg, 752789.3.406_16_21.peg, 752789.3.4178_20.peg, ECHM_RS09985, WP_001005584.1, 752789.3.426_6.peg, WP_000383457.1, ECHM_RS13565, ECHM_RS22565, WP_000038461.1, WP_000451230.1, 752789.3.2594_1.peg, 752789.3.915_3.peg